# Cardiolipin Biosynthesis CL(14:0/20:0/22:0/23:0) (SMP0631196)

Organism: Rattus norvegicus
Category: Metabolite Pathway / Metabolic
Propagated by homology from SMP0201607

## Summary
Cardiolipin (CL) is an important component of the inner mitochondrial membrane where it constitutes about 20% of the total lipid composition. It is essential for the optimal function of numerous enzymes that are involved in mitochondrial energy metabolism (Wikipedia). Cardiolipin biosynthesis occurs mainly in the mitochondria, but there also exists an alternative synthesis route for CDP-diacylglycerol that takes place in the endoplasmic reticulum. This second route may supplement this pathway. All membrane-localized enzymes are coloured dark green in the image. First, dihydroxyacetone phosphate (or glycerone phosphate) from glycolysis is used by the cytosolic enzyme glycerol-3-phosphate dehydrogenase [NAD(+)] to synthesize sn-glycerol 3-phosphate. Second, the mitochondrial outer membrane enzyme glycerol-3-phosphate acyltransferase esterifies an acyl-group to the sn-1 position of sn-glycerol 3-phosphate to form 1-acyl-sn-glycerol 3-phosphate (lysophosphatidic acid or LPA). Third, the enzyme 1-acyl-sn-glycerol-3-phosphate acyltransferase converts LPA into phosphatidic acid (PA or 1,2-diacyl-sn-glycerol 3-phosphate) by esterifying an acyl-group to the sn-2 position of the glycerol backbone. PA is then transferred to the inner mitochondrial membrane to continue cardiolipin synthesis. Fourth, magnesium-dependent phosphatidate cytidylyltransferase catalyzes the conversion of PA into CDP-diacylglycerol. Fifth, CDP-diacylglycerol--glycerol-3-phosphate 3-phosphatidyltransferase synthesizes phosphatidylglycerophosphate (PGP). Sixth, phosphatidylglycerophosphatase and protein-tyrosine phosphatase dephosphorylates PGP to form phosphatidylglycerol (PG). Last, cardiolipin synthase catalyzes the synthesis of cardiolipin by transferring a phosphatidyl group from a second CDP-diacylglycerol to PG. It requires a divalent metal cation cofactor.

## References
PMID 15057822, PMID 22673903, PMID 15489334, PMID 15632090